One subsystem of 36834.0 (lanl/friendlyNets), a genome-scale metabolic model of Clostridium celatum: 9 reactions and 8 genes.
The model file names no subsystems; reactions are grouped by the subsystem or pathway that their identifiers have in BiGG, VMH, KEGG or MetaCyc, so a group may be only a fragment of its pathway.

1. (3R)-3-Hydroxybutanoyl-CoA hydro-lyase, EC 4.2.1.55
   (R)-3-Hydroxybutanoyl-CoA <=> Crotonyl-CoA + H2O  (cytosol)
   Genes: MCE9654942.1

2. (R)-Glycerate:NAD+ oxidoreductase, EC 1.1.1.60
   NAD + Glycerate <=> Tartronate semialdehyde + NADH + H+  (cytosol)
   Genes: MCE9653693.1

3. (R)-Glycerate:NADP+ oxidoreductase, EC 1.1.1.60
   NADP + Glycerate <=> NADPH + H+ + Tartronate semialdehyde  (cytosol)
   Genes: MCE9653693.1

4. (R,R)-tartrate hydro-lyase (oxaloacetate-forming), EC 4.2.1.32
   Tartrate => H2O + Oxaloacetate  (cytosol)
   Genes: MCE9655414.1 or MCE9655415.1

5. hydrogen-peroxide:hydrogen-peroxide oxidoreductase, EC 1.11.1.21, 1.11.1.6
   2 H2O + O2 => 2 H2O2  (cytosol)
   Genes: MCE9656842.1

6. 4-hydroxy-2-oxoglutarate glyoxylate-lyase (pyruvate-forming), EC 4.1.3.16, 4.1.3.42
   4-Hydroxy-2-oxoglutarate <=> Pyruvate + Glyoxalate  (cytosol)
   Genes: MCE9656077.1 and MCE9656077.1

7. glyoxylate carboxy-lyase (dimerizing; tartronate-semialdehyde-forming), EC 4.1.1.47
   2 Glyoxalate + H+ => CO2 + Tartronate semialdehyde  (cytosol)

8. 2-Phosphoglycolate phosphohydrolase, EC 3.1.3.18
   2-Phosphoglycolate + H2O => Glycolate + Phosphate  (cytosol)
   Genes: MCE9654712.1 or MCE9655935.1

9. Glycolate:NAD+ oxidoreductase, EC 1.1.1.26, 1.1.1.29, 1.1.99.14
   NAD + Glycolate => NADH + Glyoxalate + H+  (cytosol)

Genes: MCE9654942.1, MCE9653693.1, MCE9655414.1, MCE9655415.1, MCE9656842.1, MCE9656077.1, MCE9654712.1, MCE9655935.1

Subsystem: Glyoxylate and dicarboxylate metabolism